One subsystem of Path2Models BMID000000141624, a genome-scale metabolic model of Caldivirga maquilingensis (strain ATCC 700844 / DSM 13496 / JCM 10307 / IC-167): 23 reactions and 22 genes.
The model assigns no subsystems; reactions are grouped by the KEGG pathway of their KEGG reaction, so a group may be only a fragment of its pathway. Arrows are two-way because the pipeline did not curate directions.

- H(+) + L-glutamine zwitterion + ADP + phosphate <-> NH4(+) + ATP + L-glutamate in the intracellular. L-Glutamate:ammonia ligase (ADP-forming) (EC 6.3.1.2), encoded by CMAQ_RS09080 or MetaCyc_GH9M_1806_MONOMER. KEGG R00253.
- H(+) + 2-oxoglutarate + L-glutamine zwitterion + NADPH <-> NADP(+) + 2 L-glutamate in the intracellular. L-Glutamate:NADP+ oxidoreductase (transaminating) (EC 1.4.1.13), encoded by CMAQ_RS03110 or CMAQ_RS00655 or CMAQ_RS01045 or CMAQ_RS01655 or CMAQ_RS03275 or CMAQ_RS05565 or MetaCyc_GH9M_30_MONOMER or MetaCyc_GH9M_626_MONOMER or MetaCyc_GH9M_29_MONOMER. KEGG R00114.
- H(+) + NADH(2-) + 2-oxoglutarate + L-glutamine zwitterion <-> NAD(+) + 2 L-glutamate in the intracellular. L-glutamate:NAD+ oxidoreductase (transaminating) (EC 1.4.1.14), encoded by CMAQ_RS03110 or CMAQ_RS00655 or CMAQ_RS01045 or CMAQ_RS01655 or CMAQ_RS03275 or CMAQ_RS05565 or MetaCyc_GH9M_30_MONOMER or MetaCyc_GH9M_626_MONOMER. KEGG R00093.
- H2O + NAD(+) + L-glutamate <-> H(+) + NADH(2-) + NH4(+) + 2-oxoglutarate in the intracellular. L-glutamate:NAD+ oxidoreductase (deaminating) (EC 1.4.1.2, 1.4.1.3, 1.4.1.4), encoded by CMAQ_RS01045 or CMAQ_RS00655 or CMAQ_RS01655 or CMAQ_RS03110 or CMAQ_RS03275 or CMAQ_RS05565. KEGG R00243.
- H2O + NADP(+) + L-glutamate <-> H(+) + NH4(+) + 2-oxoglutarate + NADPH in the intracellular. L-Glutamate:NADP+ oxidoreductase (deaminating) (EC 1.4.1.13, 1.4.1.2, 1.4.1.3, 1.4.1.4), encoded by CMAQ_RS01045 or CMAQ_RS00655 or CMAQ_RS01655 or CMAQ_RS03110 or CMAQ_RS03275 or CMAQ_RS05565 or MetaCyc_GH9M_30_MONOMER or MetaCyc_GH9M_626_MONOMER or MetaCyc_GH9M_29_MONOMER. KEGG R00248.
- 2 H(+) + 2 reduced ferredoxin + 2-oxoglutarate + L-glutamine zwitterion <-> 2 oxidized ferredoxin + 2 L-glutamate in the intracellular. L-glutamate:ferredoxin oxidoreductase (transaminating) (EC 1.4.7.1), encoded by MetaCyc_GH9M_30_MONOMER or MetaCyc_GH9M_63_MONOMER or MetaCyc_GH9M_626_MONOMER. KEGG R00021.
- 7 H(+) + nitrite + 6 reduced ferredoxin <-> NH4(+) + 6 oxidized ferredoxin + 2 H2O in the intracellular. Ammonia:ferredoxin oxidoreductase (EC 1.7.7.1), encoded by CMAQ_RS01495. KEGG R00790.
- nitrite + 2 oxidized ferredoxin + H2O <-> 2 reduced ferredoxin + nitrate in the intracellular. nitrite:ferredoxin oxidoreductase (EC 1.7.7.2), encoded by CMAQ_RS04345 or MetaCyc_GH9M_589_MONOMER. KEGG R00791.
- nitrite + H2O + an oxidized electron acceptor <-> nitrate + AH2 in the intracellular. nitrite:acceptor oxidoreductase (EC 1.7.99.4), encoded by CMAQ_RS04345 or MetaCyc_GH9M_589_MONOMER. KEGG R00798.
- H(+) + NADH(2-) + nitrate <-> nitrite + H2O + NAD(+) in the intracellular. nitrite:NAD+ oxidoreductase (EC 1.17.3.2, 1.7.1.1, 1.7.1.2), encoded by CMAQ_RS04345 or MetaCyc_GH9M_589_MONOMER. KEGG R00794.
- H2O + dinitrogen oxide + NAD(+) <-> H(+) + NADH(2-) + 2 nitric oxide in the intracellular. nitrous-oxide:NAD+ oxidoreductase (EC 1.7.1.14, 1.7.2.5, 1.7.99.7), encoded by CMAQ_RS01475. KEGG R02492.
- 5 H(+) + 3 NADH(2-) + nitrite <-> NH4(+) + 2 H2O + 3 NAD(+) in the intracellular. NIRBD-RXN.c (EC 1.6.6.-, 1.7.1.4), encoded by CMAQ_RS01495. KEGG R00787.
- 3 H(+) + carbamoyl phosphate(2-) + 2 ADP + phosphate <-> CO(2) + NH4(+) + H2O + 2 ATP in the intracellular. Carbon-dioxide:ammonia ligase (ADP-forming,carbamate-phosphorylating) (EC 6.3.4.16), encoded by arcC or MetaCyc_GH9M_1327_MONOMER or MetaCyc_GH9M_1328_MONOMER. KEGG R00149.
- H(+) + bicarbonate <-> CO(2) + H2O in the intracellular. carbonate hydro-lyase (carbon-dioxide-forming) (EC 1.6.5.4, 4.2.1.1), no gene assigned. KEGG R00132, R10092.
- H2O + dinitrogen oxide <-> NH4(+) + nitric oxide in the intracellular. R09809 (EC 1.7.1.14), encoded by CMAQ_RS01475. KEGG R09809.
- 5 H(+) + nitrite + 3 NADPH <-> NH4(+) + 2 H2O + 3 NADP(+) in the intracellular. Nitrite reductase (NAD(P)H) (EC 1.7.1.4), encoded by CMAQ_RS01495. KEGG R00789.
- H(+) + nitrate + NADPH <-> nitrite + H2O + NADP(+) in the intracellular. nitrite:NADP+ oxidoreductase (EC 1.7.1.1, 1.7.1.2, 1.7.1.3), encoded by CMAQ_RS04345 or MetaCyc_GH9M_589_MONOMER. KEGG R00796.
- H2O + NADP(+) + dinitrogen oxide <-> H(+) + 2 nitric oxide + NADPH in the intracellular. nitrous-oxide:NADP+ oxidoreductase (EC 1.7.1.14, 1.7.2.5), encoded by CMAQ_RS01475 or MetaCyc_GH9M_294_MONOMER. KEGG R09446.
- H2O + 2 ferricytochrome c + dinitrogen oxide <-> 2 H(+) + 2 nitric oxide + 2 ferrocytochrome c in the intracellular. nitrous-oxide:ferricytochrome-c oxidoreductase (EC 1.7.2.5), encoded by CMAQ_RS01475. KEGG R00294.
- 6 H(+) + nitrite + 6 ferrocytochrome c <-> NH4(+) + 2 H2O + 6 ferricytochrome c in the intracellular. ammonia:ferricytochrome-c oxidoreductase (EC 1.7.2.2), encoded by CMAQ_RS01495. KEGG R05712.
- 2 H2O + a nitrile <-> NH4(+) + fatty acid anion in the intracellular. Nitrile aminohydrolase (EC 3.5.5.1, 3.5.5.2, 3.5.5.5, 3.5.5.7), encoded by MetaCyc_GH9M_513_MONOMER or MetaCyc_GH9M_1127_MONOMER. KEGG R00540.
- dinitrogen oxide + dinitrogen <-> hydrogen azide + nitric oxide in the intracellular. R09808 (EC 1.7.1.14), encoded by CMAQ_RS01475. KEGG R09808.
- ATP + carbamate <-> carbamoyl phosphate(2-) + ADP in the intracellular. ATP:carbamate phosphotransferase (EC 2.7.2.2, 6.3.4.16), encoded by arcC. KEGG R01395.

Subsystem: Nitrogen metabolism